TCA cycle III (animals) in an organism or community that the file does not name
Subsystem of filtered-Reactions.tbl (DriesClose/Validation-PaRMMoSaHN), a genome-scale metabolic model of an organism or community that the file does not name. It holds 10 reactions and 4 genes.

1. acetyl-CoA:oxaloacetate C-acetyltransferase (thioester-hydrolysing), EC 2.3.3.3, 2.3.3.16, 2.3.3.1, 4.1.3.7
   H2O + Acetyl-CoA + Oxaloacetate => H+ + CoA + Citrate  (cytosol)
   Genes: MAHDIM_06865

2. citrate hydroxymutase, EC 4.2.1.3, 4.2.1.4
   Citrate <=> Isocitrate  (cytosol)
   Genes: MAHDIM_03775

3. Isocitrate:NAD+ oxidoreductase (decarboxylating), EC 1.1.1.87, 1.1.1.286
   NAD + Isocitrate => CO2 + NADH + 2-Oxoglutarate  (cytosol)
   Genes: MAHDIM_03780 or MAHDIM_06870

4. isocitrate hydro-lyase (cis-aconitate-forming), EC 4.2.1.3, 4.2.1.4
   Isocitrate <=> H2O + cis-Aconitate  (cytosol)
   Genes: MAHDIM_03775

5. citrate hydro-lyase (cis-aconitate-forming), EC 4.2.1.3, 4.2.1.4
   Citrate <=> H2O + cis-Aconitate  (cytosol)
   Genes: MAHDIM_03775

6. isocitrate hydro-lyase (cis-aconitate-forming), EC 4.2.1.3, 4.2.1.4
   D-threo-Isocitric acid <=> H2O + cis-Aconitate  (cytosol)
   Genes: MAHDIM_03775

7. isocitrate hydro-lyase (cis-aconitate-forming), EC 4.2.1.3, 4.2.1.4
   D-erythro-Isocitric acid <=> H2O + cis-Aconitate  (cytosol)
   Genes: MAHDIM_03775

8. citrate hydroxymutase, EC 4.2.1.3, 4.2.1.4
   Citrate <=> D-threo-Isocitric acid  (cytosol)
   Genes: MAHDIM_03775

9. citrate hydroxymutase, EC 4.2.1.3, 4.2.1.4
   Citrate <=> D-erythro-Isocitric acid  (cytosol)
   Genes: MAHDIM_03775

10. (S)-malate hydro-lyase (fumarate-forming), EC 4.2.1.2
   L-Malate <=> H2O + Fumarate  (cytosol)